Oxidative Phosphorylation in Staphylococcus epidermidis ATCC 12228
Subsystem of EMBL GEMs Staphylococcus epidermidis ATCC 12228, a genome-scale metabolic model of Staphylococcus epidermidis ATCC 12228. It holds 15 reactions and 20 genes.
The model file names no subsystems; reactions are grouped by the subsystem or pathway that their identifiers have in BiGG, VMH, KEGG or MetaCyc, so a group may be only a fragment of its pathway.

reaction | equation | compartment | EC | gene rule | PMID
CA2abc: Calcium transport via ABC system | ATP [cytosol] + H2O [cytosol] + Calcium [extracellular space] → ADP [cytosol] + Calcium [cytosol] + H+ [cytosol] + Phosphate [cytosol] | several | 3.6.3.8 | - | -
CYTBD: Cytochrome oxidase bd (ubiquinol-8: 2 protons) | 2 H+ [cytosol] + 0.5 O2 [cytosol] + Ubiquinol-8 [cytosol] → H2O [cytosol] + Ubiquinone-8 [cytosol] + 2 H+ [extracellular space] | several | - | NP_764311.1 and NP_764312.1 and NP_764313.1 and NP_764314.1 and NP_764339.1 and NP_764340.1 | -
G3PD5: Glycerol-3-phosphate dehydrogenase (ubiquinone-8) | Glycerol 3-phosphate + Ubiquinone-8 → Dihydroxyacetone phosphate + Ubiquinol-8 | cytosol | - | NP_764534.1 | -
NADPHQR2: NADPH Quinone Reductase (Ubiquinone-8) | H+ + Nicotinamide adenine dinucleotide phosphate - reduced + Ubiquinone-8 → Nicotinamide adenine dinucleotide phosphate + Ubiquinol-8 | cytosol | - | NP_763651.1 | -
NO3R1: Nitrate reductase (Ubiquinol-8) | 2 H+ [cytosol] + Nitrate [cytosol] + Ubiquinol-8 [cytosol] → H2O [cytosol] + Nitrite [cytosol] + Ubiquinone-8 [cytosol] + 2 H+ [extracellular space] | several | - | NP_765527.1 and NP_765528.1 and NP_765529.1 and NP_765530.1 | -
POX: Pyruvate oxidase | H2O + Pyruvate + Ubiquinone-8 → Acetate + CO2 + Ubiquinol-8 | cytosol | - | NP_765658.1 | -
QRr | H+ + Nicotinamide adenine dinucleotide phosphate - reduced + Ubiquinone → Nicotinamide adenine dinucleotide phosphate + Ubiquinol | cytosol | - | NP_763651.1 | -
SUCD4: Succinate dehyrdogenase | Flavin adenine dinucleotide reduced + Ubiquinone-8 → Flavin adenine dinucleotide oxidized + Ubiquinol-8 | cytosol | - | NP_764395.1 and NP_764396.1 and NP_764397.1 | -
TRDR: Thioredoxin reductase (NADPH) | H+ + Nicotinamide adenine dinucleotide phosphate - reduced + Oxidized thioredoxin → Nicotinamide adenine dinucleotide phosphate + Reduced thioredoxin | cytosol | 1.8.1.9 | NP_764102.1 or NP_764149.1 or NP_764723.1 or NP_765913.1 | -
CBFCpp: Cytochrome b6/f complex periplasm | 2 H+ [cytosol] + 2 Plastocyanin(Cu2+) [periplasm] + Plastoquinol [periplasm] → 4 H+ [periplasm] + 2 Plastocyanin(Cu+) [periplasm] + Plastoquinone [periplasm] | several | - | - | -
CYO1b2pp_syn: Cytochrome c oxidase, synechocystis (2 protons periplasm) | 4 H+ [cytosol] + 0.5 O2 [periplasm] + 2 Plastocyanin(Cu+) [periplasm] → 2 H+ [periplasm] + H2O [periplasm] + 2 Plastocyanin(Cu2+) [periplasm] | several | - | - | -
G3PD6: Glycerol-3-phosphate dehydrogenase (menaquinone-8) | Glycerol 3-phosphate + Menaquinone 8 → Dihydroxyacetone phosphate + Menaquinol 8 | cytosol | - | NP_764534.1 | -
NO3R2: Nitrate reductase (Menaquinol-8) | 2 H+ [cytosol] + Menaquinol 8 [cytosol] + Nitrate [cytosol] → H2O [cytosol] + Menaquinone 8 [cytosol] + Nitrite [cytosol] + 2 H+ [extracellular space] | several | - | NP_765527.1 and NP_765528.1 and NP_765529.1 and NP_765530.1 | -
G3PD7: Glycerol-3-phosphate dehydrogenase (demethylmenaquinone-8) | 2-Demethylmenaquinone 8 + Glycerol 3-phosphate → 2-Demethylmenaquinol 8 + Dihydroxyacetone phosphate | cytosol | 1.1.99.5 | NP_764534.1 | -
TMAOR2e: Trimethylamine N-oxide reductase (demethylmenaquinol 8) | 2-Demethylmenaquinol 8 [cytosol] + H+ [extracellular space] + Trimethylamine N-oxide [extracellular space] → 2-Demethylmenaquinone 8 [cytosol] + H2O [extracellular space] + Trimethylamine [extracellular space] | several | - | - | -